One subsystem of halo_metacycmodel_50 (Halo-GEM), a genome-scale metabolic model of an organism that the file does not name: 5 reactions and 4 genes.

1. transketolase;D-fructose 6-phosphate:D-glyceraldehyde-3-phosphate glycolaldehydetransferase, EC 2.2.1.1
   D-erythrose 4-phosphate + D-xylulose 5-phosphate ⇌ beta-D-fructofuranose 6-phosphate + D-glyceraldehyde 3-phosphate  (system)
   Genes: g1982

2. transaldolase, EC 2.2.1.2
   Sedoheptulose7-phosphate + D-glyceraldehyde 3-phosphate ⇌ D-erythrose 4-phosphate + beta-D-fructofuranose 6-phosphate  (system)
   Genes: g3263

3. transketolase;sedoheptulose-7-phosphate:D-glyceraldehyde-3-phosphate glycoaldehyde transferase, EC 2.2.1.1
   Sedoheptulose7-phosphate + D-glyceraldehyde 3-phosphate ⇌ ribose-5-phosphate + D-xylulose 5-phosphate  (system)
   Genes: g1982

4. ribose-5-phosphate isomerase;ribose-5-phosphate isomerase A;ribose 5-phosphate isomerase, EC 5.3.1.6
   ribose-5-phosphate ⇌ D-ribulose 5-phosphate  (system)
   Genes: g1947

5. ribulose-phosphate 3-epimerase;ribulose phosphate 3-epimerase;pentose-5-phosphate 3-epimerase, EC 5.1.3.1
   D-ribulose 5-phosphate ⇌ D-xylulose 5-phosphate  (system)
   Genes: g3197

Genes: g1982, g3197, g1947, g3263

Subsystem: pentose phosphate pathway (non-oxidative branch)